1196186.3 (emmamglass/PATHGENN): Sulfur metabolism
Organism: Listeria monocytogenes serotype 1/2a str. 08-7669
3 reactions and 6 genes.
The model file names no subsystems; reactions are grouped by the subsystem or pathway that their identifiers have in BiGG, VMH, KEGG or MetaCyc, so a group may be only a fragment of its pathway.
Gene identifiers with a prefix, such as lmo:lmo1575, appear to be sequence matches in KEGG and can belong to other species.

1. 3'-Phospho-5'-Adenylyl Sulfate 3'-Phosphohydrolase, EC 3.1.3.7
   H2O + 3-phosphoadenylylsulfate -> Phosphate + APS  (cytosol)
   Genes: lmo:lmo1575 or mrb:Mrub_0480

2. alkanesulfonate, reduced-FMN:oxygen oxidoreductase, EC 1.14.14.5
   Alkanesulfonate + O2 + FMNH2 <-> H2O + FMN + Sulfite + RCHO  (cytosol)
   Genes: pam:PANA_1376 or lmo:lmo2351 or bbt:BBta_4737

3. thiosulfate:cyanide sulfurtranserase, EC 2.8.1.1
   HCN + H2S2O3 <-> Thiocyanate + H+ + Sulfite  (cytosol)
   Genes: ksd:KS2013_81